# Two-component system - Actinomyces sp. HMT897
KEGG pathway acth02020
Organism: Actinomyces sp. HMT897 (Prokaryotes > Bacteria > Actinomycetota > Actinomyces)
The steps and any description are KEGG's general ones. This genome's genes are matched to them by orthology.
Only part of this genome's gene assignments is listed here.
Class: Environmental Information Processing > Signal transduction

Interactions and regulation (reference wiring, genes placed by orthology)
- Orthophosphate is linked to JJJ15_05960 [senX3] (relation type not given).

Genes
- JJJ15_03855: NAD-dependent malic enzyme [K00027; EC 1.1.1.38]
- JJJ15_05670: NAD-dependent malic enzyme [K00027; EC 1.1.1.38]
- JJJ15_02755: nitrate reductase subunit alpha [K00370; EC 1.7.5.1, 1.7.99.-]
- narH (JJJ15_02760): (GenBank) nitrate reductase subunit beta [K00371; EC 1.7.5.1, 1.7.99.-]
- narI (JJJ15_02770): (GenBank) respiratory nitrate reductase subunit gamma [K00374; EC 1.7.5.1, 1.7.99.-]
- JJJ15_02135: cytochrome ubiquinol oxidase subunit I [K00425; EC 7.1.1.7]
- cydB (JJJ15_02140): (GenBank) cytochrome d ubiquinol oxidase subunit II [K00426; EC 7.1.1.7]
- glnA (JJJ15_01440): (GenBank) type I glutamate--ammonia ligase [K01915; EC 6.3.1.2]
- glnA (JJJ15_01470): (GenBank) type I glutamate--ammonia ligase [K01915; EC 6.3.1.2]
- JJJ15_05980: glutamine synthetase [K01915; EC 6.3.1.2]
- JJJ15_05305: TadA family conjugal transfer-associated ATPase [K02283; EC 7.4.2.8]
- JJJ15_10540: CpaF family protein [K02283; EC 7.4.2.8]
- JJJ15_11570: CpaF family protein [K02283; EC 7.4.2.8]
- dnaA (JJJ15_06960): chromosomal replication initiator protein [K02313]
- JJJ15_02955: HAMP domain-containing histidine kinase [K07654; EC 2.7.13.3]
- JJJ15_05960: two-component sensor histidine kinase [K07768; EC 2.7.13.3]
- JJJ15_03955: sensor histidine kinase [K07778; EC 2.7.13.3]
- JJJ15_09975: sensor histidine kinase [K07778; EC 2.7.13.3]
- JJJ15_05300: hypothetical protein [K12510]
- JJJ15_09555: HAMP domain-containing histidine kinase [K18351; EC 2.7.13.3]
- JJJ15_07395: low molecular weight phosphotyrosine protein phosphatase [K25307; EC 3.1.3.48]
- JJJ15_08095: hypothetical protein [K25307; EC 3.1.3.48]
